Inositol phosphate metabolism in an organism or community that the file does not name
Subsystem of AspWSBS2006 (maureencarey/paradigm), a genome-scale metabolic model of an organism or community that the file does not name. It holds 4 reactions and 2 genes.
The model file names no subsystems; reactions are grouped by the subsystem or pathway that their identifiers have in BiGG, VMH, KEGG or MetaCyc, so a group may be only a fragment of its pathway.

reaction | equation | compartment | EC | gene rule | PMID
MI1345PP: D-myo-Inositol 1,3,4,5-tetrakisphosphate 5-phosphohydrolase | H2O + 1D myo Inositol 1 3 4 5 tetrakisphosphate => 1D-myo-Inositol 1,3,4-trisphosphate + Phosphate | cytosol | - | A8A55_0461-t41_1-p1 | -
MI134PP: D-myo-Inositol 1,3,4-trisphosphate 1-phosphohydrolase | H2O + 1D-myo-Inositol 1,3,4-trisphosphate => 1D-myo-Inositol 3,4-bisphosphate + Phosphate | cytosol | 3.1.3.57 | A8A55_0061-t41_1-p1 | -
MI145PP: D-myo-Inositol-1,4,5-trisphosphate 5-phosphohydrolase | H2O + 1D myo Inositol 1 4 5 trisphosphate => 1D-myo-Inositol 1,4-bisphosphate + Phosphate | cytosol | - | A8A55_0461-t41_1-p1 | -
MI14PP: D-myo-Inositol-1,4-bisphosphate 1-phosphohydrolase | H2O + 1D-myo-Inositol 1,4-bisphosphate => 1D-myo-Inositol 4-phosphate + Phosphate | cytosol | 3.1.3.57 | A8A55_0061-t41_1-p1 | -